model (lightning-sagar/NRNB_demo): Pentose phosphate pathway
Organism: an organism or community that the file does not name
12 reactions and 16 genes.
The model file names no subsystems; reactions are grouped by the subsystem or pathway that their identifiers have in BiGG, VMH, KEGG or MetaCyc, so a group may be only a fragment of its pathway.

- D-Glucose 6-phosphate + Nicotinamide adenine dinucleotide phosphate <-> 6-phospho-D-glucono-1,5-lactone + H+ + Nicotinamide adenine dinucleotide phosphate - reduced in the cytosol. Glucose 6-phosphate dehydrogenase (EC 1.1.1.363, 1.1.1.49), encoded by NC_000913_3_1829.
- 6-phospho-D-glucono-1,5-lactone + H2O -> 6-Phospho-D-gluconate + H+ in the cytosol. 6-phosphogluconolactonase (EC 3.1.1.31), encoded by NC_000913_3_3653 or NC_000913_3_744.
- 6-Phospho-D-gluconate -> 2-Dehydro-3-deoxy-D-gluconate 6-phosphate + H2O in the cytosol. 6-phosphogluconate dehydratase (EC 4.2.1.12), encoded by NC_000913_3_1828.
- 2-Dehydro-3-deoxy-D-gluconate 6-phosphate -> Glyceraldehyde 3-phosphate + Pyruvate in the cytosol. 2-dehydro-3-deoxy-phosphogluconate aldolase (EC 4.1.2.14, 4.1.2.55), encoded by NC_000913_3_1827.
- Glyceraldehyde 3-phosphate + Sedoheptulose 7-phosphate <-> D-Erythrose 4-phosphate + D-Fructose 6-phosphate in the cytosol. Transaldolase (EC 2.2.1.2), encoded by NC_000913_3_2428 or NC_000913_3_8.
- Sedoheptulose 1,7-bisphosphate <-> Dihydroxyacetone phosphate + D-Erythrose 4-phosphate in the cytosol. Sedoheptulose 1,7-bisphosphate D-glyceraldehyde-3-phosphate-lyase (EC 4.1.2.13), encoded by NC_000913_3_2873.
- D-Erythrose 4-phosphate + D-Xylulose 5-phosphate <-> D-Fructose 6-phosphate + Glyceraldehyde 3-phosphate in the cytosol. Transketolase (EC 2.2.1.1), encoded by NC_000913_3_2429 or NC_000913_3_2882.
- Alpha-D-Ribose 5-phosphate + D-Xylulose 5-phosphate <-> Glyceraldehyde 3-phosphate + Sedoheptulose 7-phosphate in the cytosol. Transketolase (EC 2.2.1.1), encoded by NC_000913_3_2429 or NC_000913_3_2882.
- ATP + Sedoheptulose 7-phosphate -> ADP + H+ + Sedoheptulose 1,7-bisphosphate in the cytosol. Phosphofructokinase (s7p) (EC 2.7.1.11), encoded by NC_000913_3_3837.
- 6-Phospho-D-gluconate + Nicotinamide adenine dinucleotide phosphate -> CO2 + Nicotinamide adenine dinucleotide phosphate - reduced + D-Ribulose 5-phosphate in the cytosol. Phosphogluconate dehydrogenase (EC 1.1.1.351, 1.1.1.44), encoded by NC_000913_3_1994.
- D-Ribulose 5-phosphate <-> D-Xylulose 5-phosphate in the cytosol. Ribulose 5-phosphate 3-epimerase (EC 5.1.3.1), encoded by NC_000913_3_3315 or NC_000913_3_4214.
- Alpha-D-Ribose 5-phosphate <-> D-Ribulose 5-phosphate in the cytosol. Ribose-5-phosphate isomerase (EC 5.3.1.6), encoded by NC_000913_3_2862 or NC_000913_3_4008.

Genes: NC_000913_3_1827, NC_000913_3_1828, NC_000913_3_2873, NC_000913_3_1829, NC_000913_3_1994, NC_000913_3_3837, NC_000913_3_3653, NC_000913_3_744, NC_000913_3_3315, NC_000913_3_4214, NC_000913_3_2862, NC_000913_3_4008, NC_000913_3_2428, NC_000913_3_8, NC_000913_3_2429, NC_000913_3_2882